Transport in an organism or community that the file does not name
Subsystem of BC07_35 (blhansen/GEM_method_review), a genome-scale metabolic model of an organism or community that the file does not name. It holds 39 reactions and 29 genes.
The model file names no subsystems; reactions are grouped by the subsystem or pathway that their identifiers have in BiGG, VMH, KEGG or MetaCyc, so a group may be only a fragment of its pathway.

reaction | equation | compartment | EC | gene rule | PMID
ABTti: L-arabinitol transport via passive diffusion | L-arabinitol [cytoplasm] -> L-arabinitol [extracellular space] | several | - | - | -
ARGtiDF: L-arginine transport via diffusion (extracellular to cytosol) | L-argininium(1+) [extracellular space] -> L-argininium(1+) [cytoplasm] | several | - | HGNC:11057 or HGNC:11060 or HGNC:11061 or HGNC:14679 | -
DALAt2r: D-alanine transport via proton symport | D-alanine [extracellular space] + H+ [extracellular space] <-> D-alanine [cytoplasm] + H+ [cytoplasm] | several | - | HGNC:18761 | -
HDCEAtr: fatty acid transport via diffusion | palmitoleate [extracellular space] <-> palmitoleate [cytoplasm] | several | - | HGNC:10996 | -
PIt7: phosphate transport in/out via three Na+ symporter | 3 sodium(1+) [extracellular space] + phosphate [extracellular space] <-> 3 sodium(1+) [cytoplasm] + phosphate [cytoplasm] | several | - | HGNC:10932 or HGNC:10931 or HGNC:10930 or HGNC:10929 or HGNC:11019 or HGNC:11020 | -
LEUB0AT2tc: leucine transport by B0AT2 | L-leucine [extracellular space] + sodium(1+) [extracellular space] <-> L-leucine [cytoplasm] + sodium(1+) [cytoplasm] | several | - | - | -
PPAt: Propionate transport, diffusion | propionate [extracellular space] -> propionate [cytoplasm] | several | - | - | -
SPH1Ptr: sph1p intracellular transport | sphinganine 1-phosphate(1-) [cytoplasm] <-> sphinganine 1-phosphate(1-) [endoplasmic reticulum] | several | - | - | -
r0838: Free diffusion | ammonium [cytoplasm] <-> ammonium [mitochondrion] | several | - | - | -
r1291: Postulated transport reaction | propionyl-CoA(4-) [cytoplasm] <-> propionyl-CoA(4-) [mitochondrion] | several | - | - | -
r1423: Facilitated diffusion | phosphate [cytoplasm] -> phosphate [extracellular space] | several | - | - | -
r1434: Transport reaction | L-alanine [cytoplasm] -> L-alanine [mitochondrion] | several | - | - | -
r1492: transport of potassium | potassium(1+) [cytoplasm] -> potassium(1+) [extracellular space] | several | - | (HGNC:59 and HGNC:6257) or (HGNC:59 and HGNC:6269) or (HGNC:60 and HGNC:6257) or (HGNC:60 and HGNC:6269) | -
r1538: Anion Exchanger (AE) TCDB:2.A.31.2.8 | hydrogencarbonate [extracellular space] + 2 sodium(1+) [extracellular space] -> hydrogencarbonate [cytoplasm] + 2 sodium(1+) [cytoplasm] | several | - | HGNC:18168 | -
r2433: Mitochondrial Carrier (MC) TCDB:2.A.29.8.3 | O-acetyl-L-carnitine [cytoplasm] + (R)-carnitine [mitochondrion] -> O-acetyl-L-carnitine [mitochondrion] + (R)-carnitine [cytoplasm] | several | - | HGNC:1421 | -
CRNrtx: reversible transport of  L-Carnitine in peroxisome | (R)-carnitine [cytoplasm] <-> (R)-carnitine [peroxisome] | several | - | - | -
r2473: Major Facilitator(MFS) TCDB:2.A.1.4.5 | D-glucopyranose 6-phosphate(2-) [cytoplasm] + phosphate [endoplasmic reticulum] -> D-glucopyranose 6-phosphate(2-) [endoplasmic reticulum] + phosphate [cytoplasm] | several | - | HGNC:4061 | -
HEXDIACTD: transport of hexadecanedioc acid by diffusion | hexadecanedioic acid [cytoplasm] <-> hexadecanedioic acid [endoplasmic reticulum] | several | - | - | -
OCT11EFATP: uptake of vaccenic acid by cells | ATP(4-) [cytoplasm] + coenzyme A(4-) [cytoplasm] + trans-vaccenate [extracellular space] -> AMP(2-) [cytoplasm] + (11E)-octadecenoyl-CoA(4-) [cytoplasm] + diphosphate(3-) [cytoplasm] | several | - | HGNC:10995 or HGNC:10996 or HGNC:10997 or HGNC:10998 or HGNC:11000 | -
SUCCTD: transport of succinate by diffusion | succinate(2-) [peroxisome] <-> succinate(2-) [cytoplasm] | several | - | - | -
r0821: Mitochondrial Carrier (MC) TCDB:2.A.29.2.2 | fumarate(2-) [cytoplasm] + succinate(2-) [mitochondrion] <-> fumarate(2-) [mitochondrion] + succinate(2-) [cytoplasm] | several | - | - | -
DHAPtc: transport of DHAP into cytosol | glycerone phosphate(2-) [mitochondrion] -> glycerone phosphate(2-) [cytoplasm] | several | - | - | -
GLCGLUT2: Transport of glucose into the portal blood | D-glucopyranose [cytoplasm] -> D-glucopyranose [extracellular space] | several | - | HGNC:11006 | -
GLYC3Ptmc: glycerol-3-phopshate transport, cytoplasm | sn-glycerol 3-phosphate(2-) [mitochondrion] <-> sn-glycerol 3-phosphate(2-) [cytoplasm] | several | - | - | -
glyc3pte: glycerol 3-phosphate transport | sn-glycerol 3-phosphate(2-) [extracellular space] <-> sn-glycerol 3-phosphate(2-) [cytoplasm] | several | - | - | -
GLYCTDle: difussion of glycerol accross the brush border membrane | glycerol [extracellular space] <-> glycerol [cytoplasm] | several | - | - | -
PTCRTD: diffusion of putriscine into the endothelial cells | 1,4-butanediammonium [extracellular space] <-> 1,4-butanediammonium [cytoplasm] | several | - | - | -
SPMTDe | spermidine(3+) [extracellular space] <-> spermidine(3+) [cytoplasm] | several | - | - | -
MAL_Lte: Transport of L-malate | (S)-malate(2-) [extracellular space] <-> (S)-malate(2-) [cytoplasm] | several | - | - | -
fumt: Fumarate transport | fumarate(2-) [extracellular space] <-> fumarate(2-) [cytoplasm] | several | - | - | -
xmpt: Xanthosine 5-phosphate transport | 5'-xanthylate(2-) [extracellular space] <-> 5'-xanthylate(2-) [cytoplasm] | several | - | - | -
dcmpt: dCMP transport | dCMP(2-) [extracellular space] <-> dCMP(2-) [cytoplasm] | several | - | - | -
CLCFTRte: chloride transport by CFTR | chloride [cytoplasm] <-> chloride [extracellular space] | several | - | HGNC:1884 | -
HDCAFAPMtc: hexadecanoate transport by FAT | palmitate [extracellular space] -> palmitate [cytoplasm] | several | - | HGNC:1663 or HGNC:4433 | -
OCDCAFAPMtc: octadecanoate tranport by FAT | stearate [extracellular space] -> stearate [cytoplasm] | several | - | HGNC:1663 or HGNC:4433 | -
OCDCAFATPtc: stearate transport | ATP(4-) [cytoplasm] + coenzyme A(4-) [cytoplasm] + stearate [extracellular space] -> AMP(2-) [cytoplasm] + diphosphate(3-) [cytoplasm] + stearoyl-CoA(4-) [cytoplasm] | several | - | HGNC:10995 or HGNC:10996 or HGNC:10997 or HGNC:10998 or HGNC:11000 | -
PMTFATPtc: palmitate transport by FATP | ATP(4-) [cytoplasm] + coenzyme A(4-) [cytoplasm] + palmitate [extracellular space] -> AMP(2-) [cytoplasm] + palmitoyl-CoA(4-) [cytoplasm] + diphosphate(3-) [cytoplasm] | several | - | - | -
C16txc: transport of palmitoylcoa into peroxisomes | ATP(4-) [cytoplasm] + H2O [cytoplasm] + palmitoyl-CoA(4-) [cytoplasm] -> ADP(3-) [cytoplasm] + H+ [cytoplasm] + phosphate [cytoplasm] + palmitoyl-CoA(4-) [peroxisome] | several | - | HGNC:61 | -
PMTCOAFABP1tc: transport of palmitoyl coA into the enterocytes | palmitoyl-CoA(4-) [cytoplasm] <-> palmitoyl-CoA(4-) [endoplasmic reticulum] | several | - | HGNC:3555 | -

Genes: HGNC:11057, HGNC:11060, HGNC:11061, HGNC:14679, HGNC:18761, HGNC:10996, HGNC:10932, HGNC:10931, HGNC:10930, HGNC:10929, HGNC:11019, HGNC:11020, HGNC:59, HGNC:6257, HGNC:6269, HGNC:60, HGNC:18168, HGNC:1421, HGNC:4061, HGNC:61, HGNC:10995, HGNC:10997, HGNC:10998, HGNC:11000, HGNC:3555, HGNC:11006, HGNC:1884, HGNC:1663, HGNC:4433